A KEGG organism pathway
Organism: Pseudomonas sp. KU43P (Prokaryotes > Bacteria > other Gammaproteobacteria > Pseudomonas)
The steps and any description are KEGG's general ones. This genome's genes are matched to them by orthology.
Only part of this genome's gene assignments is listed here. (part 2 of 2)

[Further reactions]
  L-Aspartate 4-semialdehyde <=> L-2,4-Diaminobutanoate. L-Glutamate + L-Aspartate 4-semialdehyde <=> 2-Oxoglutarate + L-2,4-Diaminobutanoate (R06977, EC 2.6.1.76). Catalysed by diaminobutyrate-2-oxoglutarate transaminase: pvdH (KU43P_16940).
  3-Oxopropanoate <=> Acetyl-CoA. 3-Oxopropanoate + CoA + NAD+ <=> Acetyl-CoA + CO2 + NADH + H+ (R00705, EC 1.2.1.18, 1.2.1.27). Catalysed by malonate-semialdehyde dehydrogenase (acetylating) / methylmalonate-semialdehyde dehydrogenase: bauC (KU43P_06390), mmsA-2 (KU43P_45810).
  3-Oxopropanoate <=> Acetyl-CoA. 3-Oxopropanoate + CoA + NADP+ <=> Acetyl-CoA + CO2 + NADPH + H+ (R00706, EC 1.2.1.18). Catalysed by malonate-semialdehyde dehydrogenase (acetylating) / methylmalonate-semialdehyde dehydrogenase: bauC, mmsA-2.
  Oxaloacetate <=> Phosphoenolpyruvate. ATP + Oxaloacetate <=> ADP + Phosphoenolpyruvate + CO2 (R00341, EC 4.1.1.49). Catalysed by phosphoenolpyruvate carboxykinase (ATP): pckA (KU43P_50320).
  3-(Methylthio)propanoyl-CoA <=> 3-(Methylthio)acryloyl-CoA. 3-(Methylthio)propanoyl-CoA + Acceptor <=> 3-(Methylthio)acryloyl-CoA + Reduced acceptor (R11130, EC 1.3.99.41). Catalysed by 3-(methylsulfanyl)propanoyl-CoA dehydrogenase: KU43P_21880, KU43P_49150.
  Acetaldehyde <=> Acetate. Acetaldehyde + NADP+ + H2O <=> Acetate + NADPH + H+ (R00711, EC 1.2.1.-). Catalysed by aldehyde dehydrogenase: KU43P_29650.
  Glycolate <=> Glyoxylate. Glycolate + Oxygen <=> Glyoxylate + Hydrogen peroxide (R00475, EC 1.1.3.15). Catalysed by glycolate dehydrogenase FAD-binding subunit: glcE (KU43P_20310).
  Glycolate <=> Glyoxylate. Glycolate + Acceptor <=> Glyoxylate + Reduced acceptor (R00476, EC 1.1.99.14). Catalysed by glycolate dehydrogenase FAD-binding subunit: glcE.
  Glycolate <=> Glyoxylate. Glycolate + NAD+ <=> Glyoxylate + NADH + H+ (R00717, EC 1.1.1.29). Catalysed by glycerate dehydrogenase: hprA.
  Fumarate + Acetoacetate <=> 4-Fumarylacetoacetate. Acetoacetate + Fumarate <=> 4-Fumarylacetoacetate + H2O (R01364, EC 3.7.1.2). Catalysed by fumarylacetoacetase: fahA (KU43P_45140).
  (S)-Malate <=> Glyoxylate. (S)-Malate + CoA <=> Acetyl-CoA + H2O + Glyoxylate (R00472, EC 2.3.3.9). Catalysed by malate synthase: glcB_1 (KU43P_20280), glcB_2 (KU43P_49270).
  Phosphonoacetaldehyde <=> Acetaldehyde. Phosphonoacetaldehyde + H2O <=> Acetaldehyde + Orthophosphate (R00747, EC 3.11.1.1). Catalysed by phosphonoacetaldehyde hydrolase: phnX_1 (KU43P_17940), phnX_2 (KU43P_22570), phnX_3 (KU43P_29640).
  Phosphonoacetate <=> Acetate. Phosphonoacetate + H2O <=> Acetate + Orthophosphate (R00318, EC 3.11.1.2). Catalysed by phosphonoacetate hydrolase: phnA (KU43P_45690).
  Pyruvate <=> Acetyl-CoA. Pyruvate + CoA + NAD+ <=> Acetyl-CoA + CO2 + NADH + H+ (R00209, EC 1.2.1.104). Catalysed by pyruvate dehydrogenase E1 component: aceE-2 (KU43P_49450); dihydrolipoyl dehydrogenase: lpdV (KU43P_15090), lpdA (KU43P_17390); pyruvate dehydrogenase E2 component (dihydrolipoyllysine-residue acetyltransferase): aceF (KU43P_49460).
  Succinate semialdehyde <=> Succinate. Succinate semialdehyde + NAD+ + H2O <=> Succinate + NADH + H+ (R00713, EC 1.2.1.16). Catalysed by succinate-semialdehyde dehydrogenase / glutarate-semialdehyde dehydrogenase: gabD.
  Succinate semialdehyde <=> Succinate. Succinate semialdehyde + NADP+ + H2O <=> Succinate + NADPH + H+ (R00714, EC 1.2.1.16, 1.2.1.79). Catalysed by succinate-semialdehyde dehydrogenase / glutarate-semialdehyde dehydrogenase: gabD.
  4-Methylcatechol <=> 3-Methyl-cis,cis-hexadienedioate. 4-Methylcatechol + Oxygen <=> 3-Methyl-cis,cis-hexadienedioate (R05299, EC 1.13.11.1). Catalysed by catechol 1,2-dioxygenase: catA_1, catA_2.
  3-Methyl-cis,cis-hexadienedioate <=> 3-Methylmuconolactone (R09229, EC 5.5.1.1). Catalysed by muconate cycloisomerase: catB_1, catB_2.
  L-Glutamate <=> L-Glutamine. 2 L-Glutamate + NADP+ <=> L-Glutamine + 2-Oxoglutarate + NADPH + H+ (R00114, EC 1.4.1.13). Catalysed by glutamate synthase (NADPH) large chain: gltB; glutamate synthase (NADPH) small chain: gltD.
  2-Oxoglutarate <=> Succinyl-CoA. 2-Oxoglutarate + CoA + NAD+ <=> Succinyl-CoA + CO2 + NADH + H+ (R08549, EC 1.2.1.105). Catalysed by 2-oxoglutarate dehydrogenase E1 component: sucA (KU43P_17370); dihydrolipoyl dehydrogenase: lpdV, lpdA.
  L-Glutamate <=> L-Glutamyl-tRNA(Glu). tRNA(Glu) + L-Glutamate + ATP <=> L-Glutamyl-tRNA(Glu) + Diphosphate + AMP (R05578, EC 6.1.1.17). Catalysed by glutamyl-tRNA synthetase: gltX (KU43P_38350).
  L-Glutamyl-tRNA(Glu) <=> (S)-4-Amino-5-oxopentanoate. L-Glutamyl-tRNA(Glu) + NADPH + H+ <=> (S)-4-Amino-5-oxopentanoate + tRNA(Glu) + NADP+ (R04109, EC 1.2.1.70). Catalysed by glutamyl-tRNA reductase: hemA (KU43P_07940).
  (S)-4-Amino-5-oxopentanoate <=> 5-Aminolevulinate. 5-Aminolevulinate <=> (S)-4-Amino-5-oxopentanoate (R02272, EC 5.4.3.8). Catalysed by glutamate-1-semialdehyde 2,1-aminomutase: hemL (KU43P_47020).
  5-Aminolevulinate <=> Porphobilinogen. 2 5-Aminolevulinate <=> Porphobilinogen + 2 H2O (R00036, EC 4.2.1.24). Catalysed by porphobilinogen synthase: hemB (KU43P_30040).
  Porphobilinogen <=> Hydroxymethylbilane. 4 Porphobilinogen + H2O <=> Hydroxymethylbilane + 4 Ammonia (R00084, EC 2.5.1.61). Catalysed by hydroxymethylbilane synthase: hemC (KU43P_51030).
  Hydroxymethylbilane <=> Uroporphyrinogen III. Hydroxymethylbilane <=> Uroporphyrinogen III + H2O (R03165, EC 4.2.1.75). Catalysed by uroporphyrinogen-III synthase: hemD (KU43P_51020).
  Uroporphyrinogen III <=> Precorrin 2. 2 S-Adenosyl-L-methionine + Uroporphyrinogen III <=> 2 S-Adenosyl-L-homocysteine + Precorrin 2 (R03194, EC 2.1.1.107). Catalysed by uroporphyrin-III C-methyltransferase / precorrin-2 dehydrogenase / sirohydrochlorin ferrochelatase: cysG (KU43P_34890).
  Precorrin 2 <=> Sirohydrochlorin. Precorrin 2 + NAD+ <=> Sirohydrochlorin + NADH + H+ (R03947, EC 1.3.1.76). Catalysed by uroporphyrin-III C-methyltransferase / precorrin-2 dehydrogenase / sirohydrochlorin ferrochelatase: cysG.
  Isocitrate <=> Glyoxylate. Isocitrate <=> Succinate + Glyoxylate (R00479, EC 4.1.3.1). Catalysed by isocitrate/methylisocitrate lyase: aceA.
  3-Phospho-D-glycerate <=> 3-Phosphonooxypyruvate. 3-Phospho-D-glycerate + NAD+ <=> 3-Phosphonooxypyruvate + NADH + H+ (R01513, EC 1.1.1.95). Catalysed by D-3-phosphoglycerate dehydrogenase / 2-oxoglutarate reductase: KU43P_02290.
  D-Ribose 5-phosphate <=> 5-Phospho-alpha-D-ribose 1-diphosphate. ATP + D-Ribose 5-phosphate <=> AMP + 5-Phospho-alpha-D-ribose 1-diphosphate (R01049, EC 2.7.6.1). Catalysed by ribose-phosphate pyrophosphokinase: prs (KU43P_07870).
  Hydrogen sulfide + O-Acetyl-L-serine <=> Acetate + L-Cysteine. O-Acetyl-L-serine + Hydrogen sulfide <=> L-Cysteine + Acetate (R00897, EC 2.5.1.47). Catalysed by cysteine synthase: cysK (KU43P_13790).
  L-Serine <=> 5,10-Methylenetetrahydromethanopterin. L-Serine + 5,6,7,8-Tetrahydromethanopterin <=> 5,10-Methylenetetrahydromethanopterin + Glycine + H2O (R09099, EC 2.1.2.1). Catalysed by glycine hydroxymethyltransferase: glyA2_1, glyA2_2.
  2-Phospho-D-glycerate <=> 3-Phospho-D-glycerate (R01518, EC 5.4.2.12). Catalysed by 2,3-bisphosphoglycerate-independent phosphoglycerate mutase: gpmI (KU43P_03440).
  alpha-D-Glucose 6-phosphate <=> beta-D-Fructose 6-phosphate (R02740, EC 5.3.1.9). Catalysed by glucose-6-phosphate isomerase: pgi.
  Toluate <=> cis-1,2-Dihydroxy-4-methylcyclohexa-3,5-diene-1-carboxylate. Toluate + Oxygen + NADPH + H+ <=> cis-1,2-Dihydroxy-4-methylcyclohexa-3,5-diene-1-carboxylate + NADP+ (R05291, EC 1.14.12.-). Catalysed by benzoate/toluate 1,2-dioxygenase subunit alpha: xylX; benzoate/toluate 1,2-dioxygenase subunit beta: xylY; benzoate/toluate 1,2-dioxygenase reductase component: xylZ.
  cis-1,2-Dihydroxy-4-methylcyclohexa-3,5-diene-1-carboxylate <=> 4-Methylcatechol. cis-1,2-Dihydroxy-4-methylcyclohexa-3,5-diene-1-carboxylate + NADP+ <=> 4-Methylcatechol + CO2 + NADPH + H+ (R05293, EC 1.3.1.67). Catalysed by dihydroxycyclohexadiene carboxylate dehydrogenase: xylL.
  Homogentisate <=> 4-Maleylacetoacetate. Homogentisate + Oxygen <=> 4-Maleylacetoacetate (R02519, EC 1.13.11.5). Catalysed by homogentisate 1,2-dioxygenase: hmgA (KU43P_45150).
  4-Maleylacetoacetate <=> 4-Fumarylacetoacetate (R03181, EC 5.2.1.2). Catalysed by maleylacetoacetate isomerase: maiA (KU43P_45130).
  4-Hydroxybenzoate <=> Phenol. 4-Hydroxybenzoate <=> Phenol + CO2 (R01238, EC 4.1.1.61). Catalysed by flavin prenyltransferase: ubiX (KU43P_47380).
  3,4-Dihydroxybenzoate <=> 3-Carboxy-cis,cis-muconate. 3,4-Dihydroxybenzoate + Oxygen <=> 3-Carboxy-cis,cis-muconate (R01631, EC 1.13.11.3). Catalysed by protocatechuate 3,4-dioxygenase, alpha subunit: pcaG (KU43P_45590); protocatechuate 3,4-dioxygenase, beta subunit: KU43P_45600.
  Formate <=> CO2. Formate + NAD+ <=> H+ + CO2 + NADH (R00519, EC 1.17.1.9). Catalysed by formate dehydrogenase major subunit: fdsA (KU43P_36690), fdnG (KU43P_47930); formate dehydrogenase iron-sulfur subunit: fdsB (KU43P_36700), fdnH (KU43P_47920); formate dehydrogenase subunit gamma: fdsG (KU43P_36710), fdnI (KU43P_47910).
  4-Hydroxybenzoate <=> 3,4-Dihydroxybenzoate. 4-Hydroxybenzoate + Oxygen + NADPH + H+ <=> 3,4-Dihydroxybenzoate + NADP+ + H2O (R01298, EC 1.14.13.2). Catalysed by p-hydroxybenzoate 3-monooxygenase: pobA (KU43P_30470).
  Benzoate <=> (1R,6S)-1,6-Dihydroxycyclohexa-2,4-diene-1-carboxylate. Benzoate + NADPH + H+ + Oxygen <=> (1R,6S)-1,6-Dihydroxycyclohexa-2,4-diene-1-carboxylate + NADP+ (R05622, EC 1.14.12.10). Catalysed by benzoate/toluate 1,2-dioxygenase subunit alpha: xylX; benzoate/toluate 1,2-dioxygenase subunit beta: xylY; benzoate/toluate 1,2-dioxygenase reductase component: xylZ.
  L-Aspartate 4-semialdehyde <=> (2S,4S)-4-Hydroxy-2,3,4,5-tetrahydrodipicolinate. L-Aspartate 4-semialdehyde + Pyruvate <=> (2S,4S)-4-Hydroxy-2,3,4,5-tetrahydrodipicolinate + H2O (R10147, EC 4.3.3.7). Catalysed by 4-hydroxy-tetrahydrodipicolinate synthase: KU43P_28150.
  3-Hydroxypimeloyl-CoA <=> 3-Oxopimeloyl-CoA. 3-Hydroxypimeloyl-CoA + NAD+ <=> 3-Oxopimeloyl-CoA + NADH + H+ (R05305, EC 1.1.1.35). Catalysed by 3-hydroxyacyl-CoA dehydrogenase / enoyl-CoA hydratase / 3-hydroxybutyryl-CoA epimerase / enoyl-CoA isomerase: fadB; 3-hydroxyacyl-CoA dehydrogenase: KU43P_21870.
  Xanthine <=> Urate. Xanthine + NAD+ + H2O <=> Urate + NADH + H+ (R02103, EC 1.17.1.4). Catalysed by xanthine dehydrogenase YagS FAD-binding subunit: KU43P_22840; xanthine dehydrogenase large subunit: KU43P_16450.
  Urea <=> HCO3- + Ammonia. Urea + 2 H2O <=> HCO3- + 2 Ammonia (R13420, EC 3.5.1.5). Catalysed by urease subunit alpha: ureC (KU43P_28310); urease subunit beta: ureB (KU43P_28320); urease subunit gamma: ureA (KU43P_28330).
  Ammonia <=> L-Glutamine. ATP + L-Glutamate + Ammonia <=> ADP + Orthophosphate + L-Glutamine (R00253, EC 6.3.1.2). Catalysed by glutamine synthetase: glnA-1 (KU43P_03530), KU43P_22710.
  Sulfite <=> Sulfate. Sulfite + H2O + 2 Ferricytochrome c <=> Sulfate + 2 Ferrocytochrome c + 2 H+ (R00528, EC 1.8.2.1). Catalysed by sulfite dehydrogenase (cytochrome) subunit A: KU43P_33220.
  O-Succinyl-L-homoserine + Hydrogen sulfide <=> L-Homocysteine + Succinate (R01288, EC 2.5.1.-). Catalysed by O-succinylhomoserine sulfhydrylase: metZ (KU43P_38120).
  3-Oxoadipate <=> 3-Oxoadipyl-CoA. Succinyl-CoA + 3-Oxoadipate <=> Succinate + 3-Oxoadipyl-CoA (R02990, EC 2.8.3.6). Catalysed by 3-oxoadipate CoA-transferase, alpha subunit: pcaI (KU43P_25520).
  Thiosulfate <=> Sulfite. Thiosulfate + Cyanide ion <=> Sulfite + Thiocyanate (R01931, EC 2.8.1.1). Catalysed by thiosulfate sulfurtransferase: glpE (KU43P_48860).
  D-Glucose 1-phosphate <=> UDP-glucose. UTP + D-Glucose 1-phosphate <=> Diphosphate + UDP-glucose (R00289, EC 2.7.7.9). Catalysed by UTP--glucose-1-phosphate uridylyltransferase: galU (KU43P_33360).
  O-Phospho-L-serine <=> L-Serine. O-Phospho-L-serine + H2O <=> L-Serine + Orthophosphate (R00582, EC 3.1.3.3). Catalysed by phosphoserine phosphatase: KU43P_04990.
  (R)-Lactate <=> Pyruvate. (R)-Lactate + NAD+ <=> Pyruvate + NADH + H+ (R00704, EC 1.1.1.28). Catalysed by D-lactate dehydrogenase: ldhA (KU43P_40950).
  Ethanol <=> Acetaldehyde. Ethanol + NAD+ <=> Acetaldehyde + NADH + H+ (R00754, EC 1.1.1.1). Catalysed by alcohol dehydrogenase, propanol-preferring: adhP (KU43P_33110).
  D-Fructose 1-phosphate <=> Glycerone phosphate. D-Fructose 1-phosphate <=> Glycerone phosphate + D-Glyceraldehyde (R02568, EC 4.1.2.13). Catalysed by fructose-bisphosphate aldolase, class II: fba.
  beta-D-Glucose <=> beta-D-Glucose 6-phosphate. ATP + beta-D-Glucose <=> ADP + beta-D-Glucose 6-phosphate (R01600, EC 2.7.1.2). Catalysed by glucokinase: glk (KU43P_10370).
  alpha-D-Glucose <=> alpha-D-Glucose 6-phosphate. ATP + alpha-D-Glucose <=> ADP + alpha-D-Glucose 6-phosphate (R01786, EC 2.7.1.2). Catalysed by glucokinase: glk.
  Butanal <=> Butanoyl-CoA. Butanal + CoA + NAD+ <=> Butanoyl-CoA + NADH + H+ (R01172, EC 1.2.1.10, 1.2.1.87). Catalysed by acetaldehyde dehydrogenase: mhpF_2; acetaldehyde/propanal dehydrogenase: mhpF_1.
  Butanoyl-CoA <=> Crotonoyl-CoA. Butanoyl-CoA + NAD+ <=> Crotonoyl-CoA + NADH + H+ (R01171, EC 1.3.1.44). Catalysed by enoyl-[acyl-carrier protein] reductase / trans-2-enoyl-CoA reductase (NAD+): fabV (KU43P_45310).
  Pyridoxamine <=> Pyridoxal. Pyridoxamine + H2O + Oxygen <=> Pyridoxal + Ammonia + Hydrogen peroxide (R01710, EC 1.4.3.5). Catalysed by pyridoxamine 5'-phosphate oxidase: pdxH (KU43P_41810).
  Pyridoxine <=> Pyridoxal. Pyridoxine + Oxygen <=> Pyridoxal + Hydrogen peroxide (R01711, EC 1.4.3.5). Catalysed by pyridoxamine 5'-phosphate oxidase: pdxH.
  L-Homoserine <=> O-Phospho-L-homoserine. ATP + L-Homoserine <=> ADP + O-Phospho-L-homoserine (R01771, EC 2.7.1.39). Catalysed by homoserine kinase type II: thrB (KU43P_00790).
  L-Threonine <=> Glycine. L-Threonine <=> Glycine + Acetaldehyde (R00751, EC 4.1.2.48). Catalysed by threonine aldolase: ltaE (KU43P_49610).
  L-Homoserine <=> O-Succinyl-L-homoserine. Succinyl-CoA + L-Homoserine <=> CoA + O-Succinyl-L-homoserine (R01777, EC 2.3.1.46). Catalysed by homoserine O-acetyltransferase/O-succinyltransferase: metX (KU43P_02880).
  Links 3-Hydroxy-5,9,17-trioxo-4,5:9,10-disecoandrosta-1(10),2-dien-4-oate and 3-[(3aS,4S,7aS)-7a-Methyl-1,5-dioxo-octahydro-1H-inden-4-yl]propanoate. 3-Hydroxy-5,9,17-trioxo-4,5:9,10-disecoandrosta-1(10),2-dien-4-oate + H2O <=> 3-[(3aS,4S,7aS)-7a-Methyl-1,5-dioxo-octahydro-1H-inden-4-yl]propanoate + (2Z,4Z)-2-Hydroxyhexa-2,4-dienoate (R09883, EC 3.7.1.17). Catalysed by 4,5:9,10-diseco-3-hydroxy-5,9,17-trioxoandrosta-1(10),2-diene-4-oate hydrolase: hsaD (KU43P_19430).
  3-[(3aS,4S,7aS)-7a-Methyl-1,5-dioxo-octahydro-1H-inden-4-yl]propanoyl-CoA <=> 3-[(3aS,4S,5R,7aS)-5-Hydroxy-7a-methyl-1-oxooctahydro-1H-inden-4-yl]propanoyl-CoA (R13475, EC 1.1.-.-). Catalysed by hydroxylacyl dehydrogenase: fabG_2 (KU43P_19340).
  N-Succinyl-LL-2,6-diaminoheptanedioate <=> LL-2,6-Diaminoheptanedioate. N-Succinyl-LL-2,6-diaminoheptanedioate + H2O <=> Succinate + LL-2,6-Diaminoheptanedioate (R02734, EC 3.5.1.18). Catalysed by succinyl-diaminopimelate desuccinylase: dapE (KU43P_11430).
  LL-2,6-Diaminoheptanedioate <=> meso-2,6-Diaminoheptanedioate (R02735, EC 5.1.1.7). Catalysed by diaminopimelate epimerase: dapF (KU43P_51150).
  meso-2,6-Diaminoheptanedioate <=> L-Lysine. meso-2,6-Diaminoheptanedioate <=> L-Lysine + CO2 (R00451, EC 4.1.1.20). Catalysed by diaminopimelate decarboxylase: lysA (KU43P_51140).
  2-Carboxy-2,5-dihydro-5-oxofuran-2-acetate <=> 3-Carboxy-cis,cis-muconate (R03307, EC 5.5.1.2). Catalysed by 3-carboxy-cis,cis-muconate cycloisomerase: pcaB (KU43P_43250).
  2-Carboxy-2,5-dihydro-5-oxofuran-2-acetate <=> 2-Oxo-2,3-dihydrofuran-5-acetate. 2-Carboxy-2,5-dihydro-5-oxofuran-2-acetate <=> 2-Oxo-2,3-dihydrofuran-5-acetate + CO2 (R03470, EC 4.1.1.44). Catalysed by 4-carboxymuconolactone decarboxylase: pcaC-2 (KU43P_09590), pcaC_1 (KU43P_31370), pcaC_2 (KU43P_43230).
  3-Hydroxy-3-(4-methylpent-3-en-1-yl)glutaryl-CoA <=> 7-Methyl-3-oxo-6-octenoyl-CoA. 3-Hydroxy-3-(4-methylpent-3-en-1-yl)glutaryl-CoA <=> 7-Methyl-3-oxo-6-octenoyl-CoA + Acetate (R08090, EC 4.1.3.4). Catalysed by hydroxymethylglutaryl-CoA lyase: KU43P_30560.
  (2E)-5-Methylhexa-2,4-dienoyl-CoA <=> 3-Hydroxy-5-methylhex-4-enoyl-CoA. (2E)-5-Methylhexa-2,4-dienoyl-CoA + H2O <=> 3-Hydroxy-5-methylhex-4-enoyl-CoA (R08093, EC 4.2.1.17). Catalysed by enoyl-CoA hydratase: KU43P_25890; 3-hydroxyacyl-CoA dehydrogenase / enoyl-CoA hydratase / 3-hydroxybutyryl-CoA epimerase / enoyl-CoA isomerase: fadB.
  3-Hydroxy-5-methylhex-4-enoyl-CoA <=> 5-Methyl-3-oxo-4-hexenoyl-CoA. 3-Hydroxy-5-methylhex-4-enoyl-CoA + NAD+ <=> 5-Methyl-3-oxo-4-hexenoyl-CoA + NADH + H+ (R08094, EC 1.1.1.35). Catalysed by 3-hydroxyacyl-CoA dehydrogenase / enoyl-CoA hydratase / 3-hydroxybutyryl-CoA epimerase / enoyl-CoA isomerase: fadB.
  2-Aminoethylphosphonate <=> Phosphonoacetaldehyde. 2-Aminoethylphosphonate + Pyruvate <=> Phosphonoacetaldehyde + L-Alanine (R04152, EC 2.6.1.37). Catalysed by 2-aminoethylphosphonate-pyruvate transaminase: phnW_1 (KU43P_17950), phnW_2 (KU43P_29620).
  O-Phospho-L-serine <=> 3-Phosphonooxypyruvate. O-Phospho-L-serine + 2-Oxoglutarate <=> 3-Phosphonooxypyruvate + L-Glutamate (R04173, EC 2.6.1.52). Catalysed by phosphoserine aminotransferase: serC (KU43P_39720).
  2,3,4,5-Tetrahydrodipicolinate <=> (2S,4S)-4-Hydroxy-2,3,4,5-tetrahydrodipicolinate. 2,3,4,5-Tetrahydrodipicolinate + NAD+ + H2O <=> (2S,4S)-4-Hydroxy-2,3,4,5-tetrahydrodipicolinate + NADH + H+ (R04198, EC 1.17.1.8). Catalysed by 4-hydroxy-tetrahydrodipicolinate reductase: dapB (KU43P_46420).
  2,3,4,5-Tetrahydrodipicolinate <=> (2S,4S)-4-Hydroxy-2,3,4,5-tetrahydrodipicolinate. 2,3,4,5-Tetrahydrodipicolinate + NADP+ + H2O <=> (2S,4S)-4-Hydroxy-2,3,4,5-tetrahydrodipicolinate + NADPH + H+ (R04199, EC 1.17.1.8). Catalysed by 4-hydroxy-tetrahydrodipicolinate reductase: dapB.
  3-Chloro-cis,cis-muconate <=> Protoanemonin. 3-Chloro-cis,cis-muconate <=> Protoanemonin + Hydrochloric acid + CO2 (R05390, EC 5.5.1.1). Catalysed by muconate cycloisomerase: catB_1, catB_2.
  2,3,4,5-Tetrahydrodipicolinate <=> N-Succinyl-2-L-amino-6-oxoheptanedioate. Succinyl-CoA + 2,3,4,5-Tetrahydrodipicolinate + H2O <=> CoA + N-Succinyl-2-L-amino-6-oxoheptanedioate (R04365, EC 2.3.1.117). Catalysed by 2,3,4,5-tetrahydropyridine-2,6-dicarboxylate N-succinyltransferase: dapD (KU43P_11480).
  N-Succinyl-LL-2,6-diaminoheptanedioate <=> N-Succinyl-2-L-amino-6-oxoheptanedioate. N-Succinyl-LL-2,6-diaminoheptanedioate + 2-Oxoglutarate <=> N-Succinyl-2-L-amino-6-oxoheptanedioate + L-Glutamate (R04475, EC 2.6.1.17). Catalysed by acetylornithine/N-succinyldiaminopimelate aminotransferase: KU43P_49100.
  4-Methylmuconolactone <=> 3-Methyl-cis,cis-hexadienedioate (R05300, EC 5.5.1.1). Catalysed by muconate cycloisomerase: catB_1, catB_2.
  trans-3-Chloro-2-propene-1-ol <=> trans-3-Chloroallyl aldehyde. trans-3-Chloro-2-propene-1-ol + NAD+ <=> trans-3-Chloroallyl aldehyde + NADH + H+ (R05233, EC 1.1.1.1). Catalysed by alcohol dehydrogenase, propanol-preferring: adhP.
  cis-3-Chloro-2-propene-1-ol <=> cis-3-Chloroallyl aldehyde. cis-3-Chloro-2-propene-1-ol + NAD+ <=> cis-3-Chloroallyl aldehyde + NADH + H+ (R05234, EC 1.1.1.1). Catalysed by alcohol dehydrogenase, propanol-preferring: adhP.
  Phenylacetaldehyde <=> Phenylacetic acid. Phenylacetaldehyde + NAD+ + H2O <=> Phenylacetic acid + NADH + H+ (R02536, EC 1.2.1.39). Catalysed by phenylacetaldehyde dehydrogenase: pad (KU43P_30760), KU43P_34570.
  3-(2,3-Dihydroxyphenyl)propanoate <=> 2-Hydroxy-6-oxonona-2,4-diene-1,9-dioate. 3-(2,3-Dihydroxyphenyl)propanoate + Oxygen <=> 2-Hydroxy-6-oxonona-2,4-diene-1,9-dioate (R04376, EC 1.13.11.16). Catalysed by 2,3-dihydroxyphenylpropionate 1,2-dioxygenase: mhpB.
  3-(3-Hydroxyphenyl)propanoic acid <=> 3-(2,3-Dihydroxyphenyl)propanoate. 3-(3-Hydroxyphenyl)propanoic acid + Oxygen + NADH + H+ <=> 3-(2,3-Dihydroxyphenyl)propanoate + H2O + NAD+ (R06786, EC 1.14.13.127). Catalysed by 3-(3-hydroxy-phenyl)propionate hydroxylase: mhpA_1, mhpA_2.
  4-Chlorocatechol <=> 3-Chloro-cis,cis-muconate. 4-Chlorocatechol + Oxygen <=> 3-Chloro-cis,cis-muconate (R04258, EC 1.13.11.1). Catalysed by catechol 1,2-dioxygenase: catA_1, catA_2.
  1-Hydroxymethylnaphthalene <=> 1-Naphthaldehyde. 1-Hydroxymethylnaphthalene + NAD+ <=> 1-Naphthaldehyde + NADH + H+ (R06917, EC 1.1.1.1). Catalysed by alcohol dehydrogenase, propanol-preferring: adhP.
  (2-Naphthyl)methanol <=> 2-Naphthaldehyde. (2-Naphthyl)methanol + NAD+ <=> 2-Naphthaldehyde + NADH + H+ (R06927, EC 1.1.1.1). Catalysed by alcohol dehydrogenase, propanol-preferring: adhP.
  2-Fluorobenzoate <=> 2-Fluorocyclohexadiene-cis,cis-1,2-diol-1-carboxylate. 2-Fluorobenzoate + NADH + H+ + Oxygen <=> 2-Fluorocyclohexadiene-cis,cis-1,2-diol-1-carboxylate + NAD+ (R08100, EC 1.14.12.10). Catalysed by benzoate/toluate 1,2-dioxygenase subunit alpha: xylX; benzoate/toluate 1,2-dioxygenase subunit beta: xylY; benzoate/toluate 1,2-dioxygenase reductase component: xylZ.
  2-Fluorobenzoate <=> 6-Fluorocyclohexadiene-cis,cis-1,2-diol-1-carboxylate. 2-Fluorobenzoate + NADH + H+ + Oxygen <=> 6-Fluorocyclohexadiene-cis,cis-1,2-diol-1-carboxylate + NAD+ (R08101, EC 1.14.12.10). Catalysed by benzoate/toluate 1,2-dioxygenase subunit alpha: xylX; benzoate/toluate 1,2-dioxygenase subunit beta: xylY; benzoate/toluate 1,2-dioxygenase reductase component: xylZ.
  3-Fluorocatechol <=> 2-Fluoro-cis,cis-muconate. 3-Fluorocatechol + Oxygen <=> 2-Fluoro-cis,cis-muconate (R08114, EC 1.13.11.1). Catalysed by catechol 1,2-dioxygenase: catA_1, catA_2.
  4-Fluorocatechol <=> 3-Fluoro-cis,cis-muconate. 4-Fluorocatechol + Oxygen <=> 3-Fluoro-cis,cis-muconate (R08115, EC 1.13.11.1). Catalysed by catechol 1,2-dioxygenase: catA_1, catA_2.
  3-Fluoro-cis,cis-muconate <=> 4-Fluoromuconolactone (R08116, EC 5.5.1.1). Catalysed by muconate cycloisomerase: catB_1, catB_2.
  3-Fluorobenzoate <=> 3-Fluorocyclohexadiene-cis,cis-1,2-diol-1-carboxylate. 3-Fluorobenzoate + NADH + Oxygen + H+ <=> 3-Fluorocyclohexadiene-cis,cis-1,2-diol-1-carboxylate + NAD+ (R08108, EC 1.14.12.10). Catalysed by benzoate/toluate 1,2-dioxygenase subunit alpha: xylX; benzoate/toluate 1,2-dioxygenase subunit beta: xylY; benzoate/toluate 1,2-dioxygenase reductase component: xylZ.
  3-Fluorocyclohexadiene-cis,cis-1,2-diol-1-carboxylate <=> 3-Fluorocatechol. 3-Fluorocyclohexadiene-cis,cis-1,2-diol-1-carboxylate + NAD+ <=> 3-Fluorocatechol + NADH + CO2 + H+ (R08111, EC 1.3.1.25). Catalysed by dihydroxycyclohexadiene carboxylate dehydrogenase: xylL.
  3-Fluorobenzoate <=> 5-Fluorocyclohexadiene-cis,cis-1,2-diol-1-carboxylate. 3-Fluorobenzoate + NADH + H+ + Oxygen <=> 5-Fluorocyclohexadiene-cis,cis-1,2-diol-1-carboxylate + NAD+ (R08109, EC 1.14.12.10). Catalysed by benzoate/toluate 1,2-dioxygenase subunit alpha: xylX; benzoate/toluate 1,2-dioxygenase subunit beta: xylY; benzoate/toluate 1,2-dioxygenase reductase component: xylZ.
  5-Fluorocyclohexadiene-cis,cis-1,2-diol-1-carboxylate <=> 4-Fluorocatechol. 5-Fluorocyclohexadiene-cis,cis-1,2-diol-1-carboxylate + NAD+ <=> 4-Fluorocatechol + NADH + CO2 + H+ (R08112, EC 1.3.1.25). Catalysed by dihydroxycyclohexadiene carboxylate dehydrogenase: xylL.
  4-Fluorobenzoate <=> 4-Fluorocyclohexadiene-cis,cis-1,2-diol-1-carboxylate. 4-Fluorobenzoate + NADH + H+ + Oxygen <=> 4-Fluorocyclohexadiene-cis,cis-1,2-diol-1-carboxylate + NAD+ (R08110, EC 1.14.12.10). Catalysed by benzoate/toluate 1,2-dioxygenase subunit alpha: xylX; benzoate/toluate 1,2-dioxygenase subunit beta: xylY; benzoate/toluate 1,2-dioxygenase reductase component: xylZ.
  4-Fluorocyclohexadiene-cis,cis-1,2-diol-1-carboxylate <=> 4-Fluorocatechol. 4-Fluorocyclohexadiene-cis,cis-1,2-diol-1-carboxylate + NAD+ <=> 4-Fluorocatechol + NADH + CO2 + H+ (R08113, EC 1.3.1.25). Catalysed by dihydroxycyclohexadiene carboxylate dehydrogenase: xylL.
  Tetrachlorocatechol <=> Tetrachloro-cis,cis-muconate. Tetrachlorocatechol + Oxygen <=> Tetrachloro-cis,cis-muconate (R09134, EC 1.13.11.1). Catalysed by catechol 1,2-dioxygenase: catA_1, catA_2.
  5alpha-Androstane-3,17-dione <=> Androstenedione. 5alpha-Androstane-3,17-dione + Acceptor <=> Androstenedione + Reduced acceptor (R01834, EC 1.3.99.5). Catalysed by 3-oxo-5alpha-steroid 4-dehydrogenase: KU43P_19180.
  Methanesulfonic acid <=> Sulfite. Methanesulfonic acid + Reduced FMN + Oxygen <=> FMN + Sulfite + H2O + Formaldehyde (R10206, EC 1.14.14.34, 1.14.14.5). Catalysed by FMN reductase: msuE (KU43P_30820); alkanesulfonate monooxygenase: ssuD (KU43P_50480).
  (3aS,4S,5R,7aS)-5-Hydroxy-7a-methyl-1-oxooctahydro-1H-indene-4-carboxyl-CoA <=> (7aS)-7a-Methyl-1,5-dioxo-2,3,5,6,7,7a-hexahydro-1H-indene-4-carboxyl-CoA (R13480). Catalysed by hydroxylacyl dehydrogenase: fabG_2.

[Other genes on the map]
  KU43P_09140: (2Fe-2S) ferredoxin [K04755]
  paaG (KU43P_19250): enoyl-CoA hydratase [K28232; EC 4.2.1.-]

Name of this pathway: Microbial metabolism in diverse environments - Pseudomonas sp. KU43P
KEGG pathway pskp01120

[Modules complete in this genome]
  Pentose phosphate pathway, non-oxidative phase, fructose-6P => ribose-5P (M00007)
  Entner-Doudoroff pathway, glucose-6P => glyceraldehyde-3P + pyruvate (M00008)
  Assimilatory sulfate reduction, sulfate => H2S (M00176)
  Trans-cinnamate degradation, trans-cinnamate => acetyl-CoA (M00545)
  Dissimilatory nitrate reduction, nitrate => ammonia (M00530)
  Benzoate degradation, benzoate => catechol / methylbenzoate => methylcatechol (M00551)
  Catechol ortho-cleavage, catechol => 3-oxoadipate (M00568)
  CAM (Crassulacean acid metabolism), dark (M00168)
  Lysine degradation, bacteria, L-lysine => glutarate => succinate/acetyl-CoA (M00957)
  Methylcitrate cycle (M00982)
